A KEGG organism pathway
Organism: Gordonia sp. JH63 (Prokaryotes > Bacteria > Actinomycetota > Gordonia)
Derived from the reference map by orthology, which does not show that the pathway is active here.

Reactions:
  OPC8-CoA => trans-2-Enoyl-OPC8-CoA. OPC8-CoA + FAD <=> trans-2-Enoyl-OPC8-CoA + FADH2 (R07888, EC 1.3.3.6). Catalysed by acyl-CoA oxidase: GR168_04745.
  3-Oxo-OPC8-CoA => OPC6-CoA. OPC6-CoA + Acetyl-CoA <=> CoA + 3-Oxo-OPC8-CoA (R07891, EC 2.3.1.16). Catalysed by acetyl-CoA acyltransferase: GR168_02330, GR168_07010, GR168_12960, GR168_18710, GR168_18810.
  OPC6-CoA => trans-2-Enoyl-OPC6-CoA. OPC6-CoA + FAD <=> trans-2-Enoyl-OPC6-CoA + FADH2 (R07892, EC 1.3.3.6). Catalysed by acyl-CoA oxidase: GR168_04745.
  3-Oxo-OPC6-CoA => OPC4-CoA. OPC4-CoA + Acetyl-CoA <=> CoA + 3-Oxo-OPC6-CoA (R07895, EC 2.3.1.16). Catalysed by acetyl-CoA acyltransferase: GR168_02330, GR168_07010, GR168_12960, GR168_18710, GR168_18810.
  OPC4-CoA => trans-2-Enoyl-OPC4-CoA. OPC4-CoA + FAD <=> trans-2-Enoyl-OPC4-CoA + FADH2 (R07896, EC 1.3.3.6). Catalysed by acyl-CoA oxidase: GR168_04745.
  3-Oxo-OPC4-CoA => (+)-7-Isojasmonic acid CoA. (+)-7-Isojasmonic acid CoA + Acetyl-CoA <=> CoA + 3-Oxo-OPC4-CoA (R07899, EC 2.3.1.16). Catalysed by acetyl-CoA acyltransferase: GR168_02330, GR168_07010, GR168_12960, GR168_18710, GR168_18810.

This pathway is alpha-Linolenic acid metabolism - Gordonia sp. JH63.
KEGG pathway goj00592
Class: Metabolism > Lipid metabolism
